1809.26 (emmamglass/ProbioticsAndWomensHealth): genome-scale metabolic model of Mycobacterium ulcerans
File 1809.26.sbml in the GitHub repository emmamglass/ProbioticsAndWomensHealth.

The model has 1486 reactions, 1628 metabolites and 1838 genes. Metabolites by compartment: cytosol 1586, extracellular 42.
The model file names no subsystems; reactions are grouped by the subsystem or pathway that their identifiers have in BiGG, VMH, KEGG or MetaCyc, so a group may be only a fragment of its pathway.

Subsystems (reactions, genes):
- Reactions with no subsystem: 115, 197
- Purine metabolism: 89, 149
- Porphyrin and chlorophyll metabolism: 48, 65
- Pyrimidine metabolism: 44, 63
- Fatty acid biosynthesis: 43, 96
- Exchange and demand reactions: 43, 0
- Transport: 36, 0
- Arginine and proline metabolism: 33, 57
- Glycine, serine and threonine metabolism: 32, 58
- Cysteine and methionine metabolism: 30, 34
- Ubiquinone and other terpenoid-quinone biosynthesis: 29, 56
- Glycerophospholipid metabolism: 29, 32
- Phenylalanine metabolism: 28, 84
- Glycolysis / Gluconeogenesis: 27, 74
- Fatty acid elongation: 25, 59
- Alanine, aspartate and glutamate metabolism: 23, 40
- Valine, leucine and isoleucine degradation: 21, 112
- Nicotinate and nicotinamide metabolism: 20, 30
- Tyrosine metabolism: 20, 21
- Methane metabolism: 17, 35
- Terpenoid backbone biosynthesis: 17, 22
- Benzoate degradation: 17, 52
- Valine, leucine and isoleucine biosynthesis: 17, 14
- Phenylalanine, tyrosine and tryptophan biosynthesis: 17, 25
- Steroid hormone biosynthesis: 17, 13
- Pentose phosphate pathway: 16, 24
- Biosynthesis of 12-, 14- and 16-membered macrolides: 16, 11
- Pyruvate metabolism: 15, 37
- Starch and sucrose metabolism: 15, 28
- Folate biosynthesis: 15, 18
- Tryptophan metabolism: 15, 39
- Glyoxylate and dicarboxylate metabolism: 15, 40
- Histidine metabolism: 14, 28
- Citrate cycle (TCA cycle): 13, 21
- Pantothenate and CoA biosynthesis: 13, 18
- Amino sugar and nucleotide sugar metabolism: 13, 16
- Steroid biosynthesis: 12, 3
- One carbon pool by folate: 12, 10
- Vitamin B6 metabolism: 12, 7
- Fatty Acid Degradation: 11, 123
- Lysine biosynthesis: 11, 29
- Glutathione metabolism: 11, 22
- Limonene and pinene degradation: 10, 60
- Riboflavin metabolism: 10, 12
- Chlorocyclohexane and chlorobenzene degradation: 10, 17
- Fructose and mannose metabolism: 10, 16
- Drug metabolism - other enzymes: 10, 11
- Pentose and glucuronate interconversions: 9, 19
- Carotenoid biosynthesis: 9, 7
- Aminobenzoate degradation: 9, 15
- Chloroalkane and chloroalkene degradation: 9, 32
- Primary bile acid biosynthesis: 9, 7
- beta-Alanine metabolism: 8, 83
- Geraniol degradation: 8, 42
- Galactose metabolism: 8, 23
- Sulfur metabolism: 8, 26
- Butanoate metabolism: 8, 17
- Thiamine metabolism: 8, 9
- Glycerolipid metabolism: 8, 65
- Selenocompound metabolism: 8, 33
- Streptomycin biosynthesis: 8, 14
- Biosynthesis of type II polyketide products: 8, 4
- Sesquiterpenoid and triterpenoid biosynthesis: 7, 4
- Caprolactam degradation: 7, 35
- Steroid degradation: 7, 25
- Ascorbate and aldarate metabolism: 7, 14
- Fluorobenzoate degradation: 7, 7
- Biotin metabolism: 7, 11
- Propanoate metabolism: 7, 11
- Lysine degradation: 6, 16
- Drug metabolism - cytochrome P450: 6, 14
- Glucosinolate biosynthesis: 6, 1
- Peptidoglycan biosynthesis: 6, 11
- Taurine and hypotaurine metabolism: 6, 9
- alpha-Linolenic acid metabolism: 6, 7
- Biosynthesis of unsaturated fatty acids: 5, 36
- Nitrogen metabolism: 5, 18
- Monoterpenoid biosynthesis: 5, 6
- Xylene degradation: 5, 2
- C5-Branched dibasic acid metabolism: 5, 13
- Toluene degradation: 5, 11
- rebeccamycin biosynthesis: 4, 5
- D-Arginine and D-ornithine metabolism: 4, 11
- Inositol phosphate metabolism: 4, 5
- Carbon fixation pathways in prokaryotes: 4, 6
- Ether lipid metabolism: 4, 7
- Nitrotoluene degradation: 4, 2
- Synthesis and degradation of ketone bodies: 4, 7
- D-Glutamine and D-glutamate metabolism: 4, 7
- Arachidonic acid metabolism: 4, 1
- Sphingolipid metabolism: 3, 16
- Polycyclic aromatic hydrocarbon degradation: 3, 3
- fatty acid beta-oxidation II (peroxisome): 3, 46
- Cyanoamino acid metabolism: 3, 8
- Styrene degradation: 3, 12
- Biosynthesis of ansamycins: 3, 7
- Carbon fixation in photosynthetic organisms: 3, 5
- D-Alanine metabolism: 3, 7
- Retinol metabolism: 3, 14
- Penicillin and cephalosporin biosynthesis: 3, 5
- Tetracycline biosynthesis: 3, 4
- phytyl diphosphate biosynthesis: 3, 1
- Lipopolysaccharide biosynthesis: 3, 3
- Phenylpropanoid biosynthesis: 2, 6
- Aminoacyl-tRNA biosynthesis: 2, 4
- Naphthalene degradation: 2, 13
- Bisphenol degradation: 2, 5
- molybdenum cofactor biosynthesis: 2, 10
- flaviolin dimer and mompain biosynthesis: 2, 2
- Polyketide sugar unit biosynthesis: 2, 1
- Biosynthesis of siderophore group nonribosomal peptides: 2, 4
- Puromycin biosynthesis: 2, 2
- Atrazine degradation: 2, 1
- Phosphonate and phosphinate metabolism: 2, 2
- Butirosin and neomycin biosynthesis: 2, 3
- capsaicin biosynthesis: 2, 0
- unsaturated, even numbered fatty acid beta-oxidation: 1, 31
- superpathway of cytosolic glycolysis (plants), pyruvate dehydrogenase and TCA cycle: 1, 5
- L-lysine degradation VI: 1, 1
- pyruvate fermentation to acetate and lactate I: 1, 13
- Metabolism of xenobiotics by cytochrome P450: 1, 12
- enterobacterial common antigen biosynthesis: 1, 2
- cyanate degradation: 1, 8
- Tropane, piperidine and pyridine alkaloid biosynthesis: 1, 2
- N-Glycan biosynthesis: 1, 7
- beta-alanine biosynthesis II: 1, 4
- Furfural degradation: 1, 1
- Ethylbenzene degradation: 1, 5
- lactose degradation II: 1, 3
- Clavulanic acid biosynthesis: 1, 1
- bile acid 7alpha-dehydroxylation: 1, 1
- superpathway of seleno-compound metabolism: 1, 4
- Novobiocin biosynthesis: 1, 1
- 4-hydroxyphenylacetate degradation: 1, 1
- acetyl-CoA fermentation to butanoate II: 1, 2
- methanol oxidation to carbon dioxide: 1, 2
- Lipoic acid metabolism: 1, 1
- Biosynthesis of type II polyketide backbone: 1, 1
- phenazine-1-carboxylate biosynthesis: 1, 1
- glycine betaine biosynthesis IV (from glycine): 1, 1
- citrate lyase activation: 1, 1
- iron reduction and absorption: 1, 0
- anaerobic aromatic compound degradation (Thauera aromatica): 1, 0
- superpathway of phospholipid biosynthesis I (bacteria): 1, 0
- 1,3-propanediol biosynthesis (engineered): 1, 0

Biomass reaction Biomass Reaction: 0.4 Protein biosynthesis + 0.15 RNA transcription + 0.05 DNA replication + 0.05 Lipid + 0.2 Cofactor Pool + 20 H2O + 20 ATP => Biomass + 20 ADP + 20 Phosphate